# Cardiolipin Biosynthesis CL(18:2(9Z,11Z)/18:2(9Z,12Z)/16:1(9Z)/16:1(9Z)) (SMP0656348)

Organism: Rattus norvegicus
Category: Metabolite Pathway / Metabolic
Propagated by homology from SMP0216561

## Summary
Cardiolipin (CL) is an important component of the inner mitochondrial membrane where it constitutes about 20% of the total lipid composition. It is essential for the optimal function of numerous enzymes that are involved in mitochondrial energy metabolism (Wikipedia). Cardiolipin biosynthesis occurs mainly in the mitochondria, but there also exists an alternative synthesis route for CDP-diacylglycerol that takes place in the endoplasmic reticulum. This second route may supplement this pathway. All membrane-localized enzymes are coloured dark green in the image. First, dihydroxyacetone phosphate (or glycerone phosphate) from glycolysis is used by the cytosolic enzyme glycerol-3-phosphate dehydrogenase [NAD(+)] to synthesize sn-glycerol 3-phosphate. Second, the mitochondrial outer membrane enzyme glycerol-3-phosphate acyltransferase esterifies an acyl-group to the sn-1 position of sn-glycerol 3-phosphate to form 1-acyl-sn-glycerol 3-phosphate (lysophosphatidic acid or LPA). Third, the enzyme 1-acyl-sn-glycerol-3-phosphate acyltransferase converts LPA into phosphatidic acid (PA or 1,2-diacyl-sn-glycerol 3-phosphate) by esterifying an acyl-group to the sn-2 position of the glycerol backbone. PA is then transferred to the inner mitochondrial membrane to continue cardiolipin synthesis. Fourth, magnesium-dependent phosphatidate cytidylyltransferase catalyzes the conversion of PA into CDP-diacylglycerol. Fifth, CDP-diacylglycerol--glycerol-3-phosphate 3-phosphatidyltransferase synthesizes phosphatidylglycerophosphate (PGP). Sixth, phosphatidylglycerophosphatase and protein-tyrosine phosphatase dephosphorylates PGP to form phosphatidylglycerol (PG). Last, cardiolipin synthase catalyzes the synthesis of cardiolipin by transferring a phosphatidyl group from a second CDP-diacylglycerol to PG. It requires a divalent metal cation cofactor.

## References
PMID 15057822, PMID 22673903